Pathway: Biosynthesis of amino acids - Neisseria meningitidis FAM18 (serogroup C)
KEGG pathway nmc01230
Organism: Neisseria meningitidis FAM18 (serogroup C) (Prokaryotes > Bacteria > Betaproteobacteria > Neisseria)
Derived from the reference map by orthology, which does not show that the pathway is active here.
Class: Pathway map

Valine/isoleucine biosynthesis, pyruvate => valine / 2-oxobutanoate => isoleucine (module M00019, complete in this genome):
(1) Pyruvate => (S)-2-Acetolactate. (S)-2-Acetolactate + CO2 <=> 2 Pyruvate (R00226, EC 2.2.1.6). Catalysed by acetolactate synthase I/II/III large subunit: ilvI (NMC1497); acetolactate synthase I/III small subunit: ilvH (NMC1496).
(2) (S)-2-Acetolactate <=> 3-Hydroxy-3-methyl-2-oxobutanoic acid (R05071, EC 1.1.1.86). Catalysed by ketol-acid reductoisomerase: ilvC (NMC1494).
(3) 3-Hydroxy-3-methyl-2-oxobutanoic acid => (R)-2,3-Dihydroxy-3-methylbutanoate. (R)-2,3-Dihydroxy-3-methylbutanoate + NADP+ <=> 3-Hydroxy-3-methyl-2-oxobutanoic acid + NADPH + H+ (R04440, EC 1.1.1.86). Catalysed by ketol-acid reductoisomerase: ilvC.
- Alternative to steps 2-3: (S)-2-Acetolactate => (R)-2,3-Dihydroxy-3-methylbutanoate. (R)-2,3-Dihydroxy-3-methylbutanoate + NADP+ <=> (S)-2-Acetolactate + NADPH + H+ (R04439, EC 1.1.1.86). Catalysed by ketol-acid reductoisomerase: ilvC.
(4) (R)-2,3-Dihydroxy-3-methylbutanoate => 3-Methyl-2-oxobutanoic acid. (R)-2,3-Dihydroxy-3-methylbutanoate <=> 3-Methyl-2-oxobutanoic acid + H2O (R04441, EC 4.2.1.9). Catalysed by dihydroxy-acid dehydratase: ilvD (NMC1090).
(5) 3-Methyl-2-oxobutanoic acid <=> L-Valine. L-Valine + 2-Oxoglutarate <=> 3-Methyl-2-oxobutanoic acid + L-Glutamate (R01214, EC 2.6.1.42). Catalysed by branched-chain amino acid aminotransferase: ilvE (NMC1833).
(6) New starting compound: 2-Oxobutanoate => (S)-2-Aceto-2-hydroxybutanoate. Pyruvate + 2-Oxobutanoate <=> (S)-2-Aceto-2-hydroxybutanoate + CO2 (R08648, EC 2.2.1.6). Catalysed by acetolactate synthase I/II/III large subunit: ilvI; acetolactate synthase I/III small subunit: ilvH.
(7) (S)-2-Aceto-2-hydroxybutanoate <=> (R)-3-Hydroxy-3-methyl-2-oxopentanoate (R05069, EC 1.1.1.86). Catalysed by ketol-acid reductoisomerase: ilvC.
(8) (R)-3-Hydroxy-3-methyl-2-oxopentanoate => (R)-2,3-Dihydroxy-3-methylpentanoate. (R)-2,3-Dihydroxy-3-methylpentanoate + NADP+ <=> (R)-3-Hydroxy-3-methyl-2-oxopentanoate + NADPH + H+ (R05068, EC 1.1.1.86). Catalysed by ketol-acid reductoisomerase: ilvC.
(9) (R)-2,3-Dihydroxy-3-methylpentanoate => (S)-3-Methyl-2-oxopentanoic acid. (R)-2,3-Dihydroxy-3-methylpentanoate <=> (S)-3-Methyl-2-oxopentanoic acid + H2O (R05070, EC 4.2.1.9). Catalysed by dihydroxy-acid dehydratase: ilvD.
(10) (S)-3-Methyl-2-oxopentanoic acid <=> L-Isoleucine. L-Isoleucine + 2-Oxoglutarate <=> (S)-3-Methyl-2-oxopentanoic acid + L-Glutamate (R02199, EC 2.6.1.42). Catalysed by branched-chain amino acid aminotransferase: ilvE.

Lysine biosynthesis, succinyl-DAP pathway, aspartate => lysine (module M00016, complete in this genome):
(1) L-Aspartate => 4-Phospho-L-aspartate. ATP + L-Aspartate <=> ADP + 4-Phospho-L-aspartate (R00480, EC 2.7.2.4). Catalysed by aspartate kinase: lysC (NMC1429).
(2) 4-Phospho-L-aspartate => L-Aspartate 4-semialdehyde. L-Aspartate 4-semialdehyde + Orthophosphate + NADP+ <=> 4-Phospho-L-aspartate + NADPH + H+ (R02291, EC 1.2.1.11). Catalysed by aspartate-semialdehyde dehydrogenase: NMC2058.
(3) L-Aspartate 4-semialdehyde => (2S,4S)-4-Hydroxy-2,3,4,5-tetrahydrodipicolinate. L-Aspartate 4-semialdehyde + Pyruvate <=> (2S,4S)-4-Hydroxy-2,3,4,5-tetrahydrodipicolinate + H2O (R10147, EC 4.3.3.7). Catalysed by 4-hydroxy-tetrahydrodipicolinate synthase: dapA (NMC0907).
(4) (2S,4S)-4-Hydroxy-2,3,4,5-tetrahydrodipicolinate => 2,3,4,5-Tetrahydrodipicolinate. 2,3,4,5-Tetrahydrodipicolinate + NAD+ + H2O <=> (2S,4S)-4-Hydroxy-2,3,4,5-tetrahydrodipicolinate + NADH + H+ (R04198, EC 1.17.1.8). Catalysed by 4-hydroxy-tetrahydrodipicolinate reductase: dapB (NMC0195). Alternatively: 2,3,4,5-Tetrahydrodipicolinate + NADP+ + H2O <=> (2S,4S)-4-Hydroxy-2,3,4,5-tetrahydrodipicolinate + NADPH + H+ (R04199, EC 1.17.1.8). Catalysed by 4-hydroxy-tetrahydrodipicolinate reductase: dapB.
(5) 2,3,4,5-Tetrahydrodipicolinate => N-Succinyl-2-L-amino-6-oxoheptanedioate. Succinyl-CoA + 2,3,4,5-Tetrahydrodipicolinate + H2O <=> CoA + N-Succinyl-2-L-amino-6-oxoheptanedioate (R04365, EC 2.3.1.117). Catalysed by 2,3,4,5-tetrahydropyridine-2,6-dicarboxylate N-succinyltransferase: dapD (NMC1835).
(6) N-Succinyl-2-L-amino-6-oxoheptanedioate => N-Succinyl-LL-2,6-diaminoheptanedioate. N-Succinyl-LL-2,6-diaminoheptanedioate + 2-Oxoglutarate <=> N-Succinyl-2-L-amino-6-oxoheptanedioate + L-Glutamate (R04475, EC 2.6.1.17). Catalysed by acetylornithine/N-succinyldiaminopimelate aminotransferase: argD (NMC1306); N-succinyldiaminopimelate aminotransferase: NMC0834.
(7) N-Succinyl-LL-2,6-diaminoheptanedioate => LL-2,6-Diaminoheptanedioate. N-Succinyl-LL-2,6-diaminoheptanedioate + H2O <=> Succinate + LL-2,6-Diaminoheptanedioate (R02734, EC 3.5.1.18). Catalysed by succinyl-diaminopimelate desuccinylase: dapE (NMC1459).
(8) LL-2,6-Diaminoheptanedioate <=> meso-2,6-Diaminoheptanedioate (R02735, EC 5.1.1.7). Catalysed by diaminopimelate epimerase: dapF (NMC0713).
(9) meso-2,6-Diaminoheptanedioate => L-Lysine. meso-2,6-Diaminoheptanedioate <=> L-Lysine + CO2 (R00451, EC 4.1.1.20). Catalysed by diaminopimelate decarboxylase: lysA (NMC1952).

Shikimate pathway, phosphoenolpyruvate + erythrose-4P => chorismate (module M00022, complete in this genome):
(1) Phosphoenolpyruvate + D-Erythrose 4-phosphate => 2-Dehydro-3-deoxy-D-arabino-heptonate 7-phosphate. Phosphoenolpyruvate + D-Erythrose 4-phosphate + H2O <=> 2-Dehydro-3-deoxy-D-arabino-heptonate 7-phosphate + Orthophosphate (R01826, EC 2.5.1.54). Catalysed by 3-deoxy-7-phosphoheptulonate synthase: aroG (NMC1874).
(2) 2-Dehydro-3-deoxy-D-arabino-heptonate 7-phosphate => 3-Dehydroquinate. 2-Dehydro-3-deoxy-D-arabino-heptonate 7-phosphate <=> 3-Dehydroquinate + Orthophosphate (R03083, EC 4.2.3.4). Catalysed by 3-dehydroquinate synthase: aroB (NMC0406).
(3) 3-Dehydroquinate => 3-Dehydroshikimate. 3-Dehydroquinate <=> 3-Dehydroshikimate + H2O (R03084, EC 4.2.1.10). Catalysed by 3-dehydroquinate dehydratase I: aroD (NMC1383).
(4) 3-Dehydroshikimate => Shikimate. Shikimate + NADP+ <=> 3-Dehydroshikimate + NADPH + H+ (R02413, EC 1.1.1.25). Catalysed by shikimate dehydrogenase: aroE (NMC1810).
(5) Shikimate => Shikimate 3-phosphate. ATP + Shikimate <=> ADP + Shikimate 3-phosphate (R02412, EC 2.7.1.71). Catalysed by shikimate kinase: aroK (NMC0407).
(6) Shikimate 3-phosphate => 5-O-(1-Carboxyvinyl)-3-phosphoshikimate. Phosphoenolpyruvate + Shikimate 3-phosphate <=> Orthophosphate + 5-O-(1-Carboxyvinyl)-3-phosphoshikimate (R03460, EC 2.5.1.19). Catalysed by 3-phosphoshikimate 1-carboxyvinyltransferase: aroA (NMC1366).
(7) 5-O-(1-Carboxyvinyl)-3-phosphoshikimate => Chorismate. 5-O-(1-Carboxyvinyl)-3-phosphoshikimate <=> Chorismate + Orthophosphate (R01714, EC 4.2.3.5). Catalysed by chorismate synthase: aroC (NMC1598).

Histidine biosynthesis, PRPP => histidine (module M00026, complete in this genome):
(1) 5-Phospho-alpha-D-ribose 1-diphosphate => 1-(5-Phospho-D-ribosyl)-ATP. 1-(5-Phospho-D-ribosyl)-ATP + Diphosphate <=> ATP + 5-Phospho-alpha-D-ribose 1-diphosphate (R01071, EC 2.4.2.17). Catalysed by ATP phosphoribosyltransferase: hisG (NMC1499); ATP phosphoribosyltransferase regulatory subunit: NMC0764.
(2) 1-(5-Phospho-D-ribosyl)-ATP => Phosphoribosyl-AMP. 1-(5-Phospho-D-ribosyl)-ATP + H2O <=> Phosphoribosyl-AMP + Diphosphate (R04035, EC 3.6.1.31). Catalysed by phosphoribosyl-ATP pyrophosphohydrolase: hisE (NMC0546).
(3) Phosphoribosyl-AMP => 5-(5-Phospho-D-ribosylaminoformimino)-1-(5-phosphoribosyl)-imidazole-4-carboxamide. Phosphoribosyl-AMP + H2O <=> 5-(5-Phospho-D-ribosylaminoformimino)-1-(5-phosphoribosyl)-imidazole-4-carboxamide (R04037, EC 3.5.4.19). Catalysed by phosphoribosyl-AMP cyclohydrolase: hisI (NMC0571).
(4) 5-(5-Phospho-D-ribosylaminoformimino)-1-(5-phosphoribosyl)-imidazole-4-carboxamide <=> N-(5'-Phospho-D-1'-ribulosylformimino)-5-amino-1-(5''-phospho-D-ribosyl)-4-imidazolecarboxamide (R04640, EC 5.3.1.16). Catalysed by phosphoribosylformimino-5-aminoimidazole carboxamide ribotide isomerase: hisA (NMC0573).
(5) N-(5'-Phospho-D-1'-ribulosylformimino)-5-amino-1-(5''-phospho-D-ribosyl)-4-imidazolecarboxamide => D-erythro-1-(Imidazol-4-yl)glycerol 3-phosphate. N-(5'-Phospho-D-1'-ribulosylformimino)-5-amino-1-(5''-phospho-D-ribosyl)-4-imidazolecarboxamide + L-Glutamine <=> D-erythro-1-(Imidazol-4-yl)glycerol 3-phosphate + 1-(5'-Phosphoribosyl)-5-amino-4-imidazolecarboxamide + L-Glutamate (R04558, EC 4.3.2.10). Catalysed by imidazole glycerol-phosphate synthase subunit HisF: hisF (NMC0572); imidazole glycerol-phosphate synthase subunit HisH: hisH (NMC0574).
(6) D-erythro-1-(Imidazol-4-yl)glycerol 3-phosphate => 3-(Imidazol-4-yl)-2-oxopropyl phosphate. D-erythro-1-(Imidazol-4-yl)glycerol 3-phosphate <=> 3-(Imidazol-4-yl)-2-oxopropyl phosphate + H2O (R03457, EC 4.2.1.19). Catalysed by imidazoleglycerol-phosphate dehydratase: hisB (NMC1503).
(7) 3-(Imidazol-4-yl)-2-oxopropyl phosphate => L-Histidinol phosphate. L-Histidinol phosphate + 2-Oxoglutarate <=> 3-(Imidazol-4-yl)-2-oxopropyl phosphate + L-Glutamate (R03243, EC 2.6.1.9). Catalysed by histidinol-phosphate aminotransferase: hisC (NMC1502).
(8) L-Histidinol phosphate => L-Histidinol. Reaction R03013. No gene is listed for this step.
(9) L-Histidinol => L-Histidinal. L-Histidinol + NAD+ <=> L-Histidinal + NADH + H+ (R03012, EC 1.1.1.23). Catalysed by histidinol dehydrogenase: hisD (NMC1501).
(10) L-Histidinal => L-Histidine. L-Histidinal + H2O + NAD+ <=> L-Histidine + NADH + H+ (R01163, EC 1.1.1.23). Catalysed by histidinol dehydrogenase: hisD.

Tryptophan biosynthesis, chorismate => tryptophan (module M00023, complete in this genome):
(1) Chorismate => Anthranilate. Chorismate + Ammonia <=> Anthranilate + Pyruvate + H2O (R00985, EC 4.1.3.27). Catalysed by anthranilate synthase component I: trpE (NMC1013); anthranilate synthase component II: trpG (NMC0947). Alternatively: Chorismate + L-Glutamine <=> Anthranilate + Pyruvate + L-Glutamate (R00986, EC 4.1.3.27). Catalysed by anthranilate synthase component I: trpE; anthranilate synthase component II: trpG.
(2) Anthranilate => N-(5-Phospho-D-ribosyl)anthranilate. N-(5-Phospho-D-ribosyl)anthranilate + Diphosphate <=> Anthranilate + 5-Phospho-alpha-D-ribose 1-diphosphate (R01073, EC 2.4.2.18). Catalysed by anthranilate phosphoribosyltransferase: trpD (NMC0948).
(3) N-(5-Phospho-D-ribosyl)anthranilate <=> 1-(2-Carboxyphenylamino)-1-deoxy-D-ribulose 5-phosphate (R03509, EC 5.3.1.24). Catalysed by phosphoribosylanthranilate isomerase: trpF (NMC0639).
(4) 1-(2-Carboxyphenylamino)-1-deoxy-D-ribulose 5-phosphate => Indoleglycerol phosphate. 1-(2-Carboxyphenylamino)-1-deoxy-D-ribulose 5-phosphate <=> Indoleglycerol phosphate + CO2 + H2O (R03508, EC 4.1.1.48). Catalysed by indole-3-glycerol phosphate synthase: trpC (NMC0270).
(5) Indoleglycerol phosphate => L-Tryptophan. L-Serine + Indoleglycerol phosphate <=> L-Tryptophan + D-Glyceraldehyde 3-phosphate + H2O (R02722, EC 4.2.1.20). Catalysed by tryptophan synthase alpha chain: trpA (NMC0628); tryptophan synthase beta chain: trpB (NMC0650).

Glycolysis, core module involving three-carbon compounds (module M00002, complete in this genome):
(1) Glycerone phosphate <=> D-Glyceraldehyde 3-phosphate. D-Glyceraldehyde 3-phosphate <=> Glycerone phosphate (R01015, EC 5.3.1.1). Catalysed by triosephosphate isomerase (TIM): tpi (NMC0334).
(2) D-Glyceraldehyde 3-phosphate <=> 3-Phospho-D-glyceroyl phosphate. D-Glyceraldehyde 3-phosphate + Orthophosphate + NAD+ <=> 3-Phospho-D-glyceroyl phosphate + NADH + H+ (R01061, EC 1.2.1.12). Catalysed by glyceraldehyde 3-phosphate dehydrogenase (phosphorylating): gapA (NMC0199), NMC2137.
(3) 3-Phospho-D-glyceroyl phosphate <=> 3-Phospho-D-glycerate. ATP + 3-Phospho-D-glycerate <=> ADP + 3-Phospho-D-glyceroyl phosphate (R01512, EC 2.7.2.3). Catalysed by phosphoglycerate kinase: pgk (NMC2148).
(4) 3-Phospho-D-glycerate <=> 2-Phospho-D-glycerate. 2-Phospho-D-glycerate <=> 3-Phospho-D-glycerate (R01518, EC 5.4.2.11). Catalysed by 2,3-bisphosphoglycerate-dependent phosphoglycerate mutase: gpm (NMC1524).
(5) 2-Phospho-D-glycerate <=> Phosphoenolpyruvate. 2-Phospho-D-glycerate <=> Phosphoenolpyruvate + H2O (R00658, EC 4.2.1.11). Catalysed by enolase 1/2/3: eno (NMC1220).
(6) Phosphoenolpyruvate => Pyruvate. ATP + Pyruvate <=> ADP + Phosphoenolpyruvate (R00200, EC 2.7.1.40). Catalysed by pyruvate kinase: pykA (NMC0074).

Threonine biosynthesis, aspartate => homoserine => threonine (module M00018, complete in this genome):
(1) L-Aspartate => 4-Phospho-L-aspartate. Reaction R00480 (lysC), as in step 1 of module M00016.
(2) 4-Phospho-L-aspartate => L-Aspartate 4-semialdehyde. Reaction R02291 (NMC2058), as in step 2 of module M00016.
(3) L-Aspartate 4-semialdehyde => L-Homoserine. L-Homoserine + NAD+ <=> L-Aspartate 4-semialdehyde + NADH + H+ (R01773, EC 1.1.1.3). Catalysed by homoserine dehydrogenase: hom (NMC1128). Alternatively: L-Homoserine + NADP+ <=> L-Aspartate 4-semialdehyde + NADPH + H+ (R01775, EC 1.1.1.3). Catalysed by homoserine dehydrogenase: hom.
(4) L-Homoserine => O-Phospho-L-homoserine. ATP + L-Homoserine <=> ADP + O-Phospho-L-homoserine (R01771, EC 2.7.1.39). Catalysed by homoserine kinase type II: thrB (NMC2008).
(5) O-Phospho-L-homoserine => L-Threonine. O-Phospho-L-homoserine + H2O <=> L-Threonine + Orthophosphate (R01466, EC 4.2.3.1). Catalysed by threonine synthase: thrC (NMC1165).

Ornithine biosynthesis, glutamate => ornithine (module M00028, complete in this genome):
(1) L-Glutamate => N-Acetyl-L-glutamate. Acetyl-CoA + L-Glutamate <=> CoA + N-Acetyl-L-glutamate (R00259, EC 2.3.1.1). Catalysed by glutamate N-acetyltransferase / amino-acid N-acetyltransferase: argJ (NMC1982); amino-acid N-acetyltransferase: argA (NMC0343).
(2) N-Acetyl-L-glutamate => N-Acetyl-L-glutamate 5-phosphate. ATP + N-Acetyl-L-glutamate <=> ADP + N-Acetyl-L-glutamate 5-phosphate (R02649, EC 2.7.2.8). Catalysed by acetylglutamate kinase: argB (NMC1038).
(3) N-Acetyl-L-glutamate 5-phosphate => N-Acetyl-L-glutamate 5-semialdehyde. N-Acetyl-L-glutamate 5-semialdehyde + Orthophosphate + NADP+ <=> N-Acetyl-L-glutamate 5-phosphate + NADPH + H+ (R03443, EC 1.2.1.38). Catalysed by N-acetyl-gamma-glutamyl-phosphate reductase: argC (NMC0434).
(4) N-Acetyl-L-glutamate 5-semialdehyde => N-Acetylornithine. N-Acetylornithine + 2-Oxoglutarate <=> N-Acetyl-L-glutamate 5-semialdehyde + L-Glutamate (R02283, EC 2.6.1.11). Catalysed by acetylornithine/N-succinyldiaminopimelate aminotransferase: argD.
(5) N-Acetylornithine => L-Ornithine. N-Acetylornithine + L-Glutamate <=> L-Ornithine + N-Acetyl-L-glutamate (R02282, EC 2.3.1.35). Catalysed by glutamate N-acetyltransferase / amino-acid N-acetyltransferase: argJ.

Pentose phosphate pathway, non-oxidative phase, fructose-6P => ribose-5P (module M00007, complete in this genome):
(1) D-Fructose 6-phosphate + D-Glyceraldehyde 3-phosphate <=> D-Erythrose 4-phosphate + D-Xylulose 5-phosphate (R01067, EC 2.2.1.1). Catalysed by transketolase: tkt (NMC1395).
(2) D-Erythrose 4-phosphate + D-Fructose 6-phosphate <=> Sedoheptulose 7-phosphate + D-Glyceraldehyde 3-phosphate. Sedoheptulose 7-phosphate + D-Glyceraldehyde 3-phosphate <=> D-Erythrose 4-phosphate + D-Fructose 6-phosphate (R08575, EC 2.2.1.2). Catalysed by transaldolase: tal (NMC1818).
(3) Sedoheptulose 7-phosphate + D-Glyceraldehyde 3-phosphate <=> D-Ribose 5-phosphate + D-Xylulose 5-phosphate (R01641, EC 2.2.1.1). Catalysed by transketolase: tkt.
(4) D-Xylulose 5-phosphate <=> D-Ribulose 5-phosphate. D-Ribulose 5-phosphate <=> D-Xylulose 5-phosphate (R01529, EC 5.1.3.1). Catalysed by ribulose-phosphate 3-epimerase: rpe (NMC1145).
(5) D-Ribulose 5-phosphate <=> D-Ribose 5-phosphate. D-Ribose 5-phosphate <=> D-Ribulose 5-phosphate (R01056, EC 5.3.1.6). Catalysed by ribose 5-phosphate isomerase A: rpiA (NMC1440).

Phenylalanine biosynthesis, chorismate => phenylpyruvate => phenylalanine (module M00024, complete in this genome):
(1) Chorismate <=> Prephenate (R01715, EC 5.4.99.5). Catalysed by chorismate mutase / prephenate dehydratase: pheA (NMC1705).
(2) Prephenate => Phenylpyruvate. Prephenate <=> Phenylpyruvate + H2O + CO2 (R01373, EC 4.2.1.51). Catalysed by chorismate mutase / prephenate dehydratase: pheA.
(3) Phenylpyruvate => L-Phenylalanine. L-Phenylalanine + 2-Oxoglutarate <=> Phenylpyruvate + L-Glutamate (R00694, EC 2.6.1.1, 2.6.1.57, 2.6.1.9). Catalysed by aspartate aminotransferase: aspC (NMC0479); histidinol-phosphate aminotransferase: hisC; aromatic-amino-acid transaminase: tyrB (NMC1596).

Tyrosine biosynthesis, chorismate => HPP => tyrosine (module M00025, complete in this genome):
(1) Chorismate => Prephenate. Reaction R01715 (pheA), as in step 1 of module M00024.
(2) Prephenate => 3-(4-Hydroxyphenyl)pyruvate. Prephenate + NAD+ <=> 3-(4-Hydroxyphenyl)pyruvate + CO2 + NADH + H+ (R01728, EC 1.3.1.12). Catalysed by prephenate dehydrogenase: NMC1721.
(3) 3-(4-Hydroxyphenyl)pyruvate => L-Tyrosine. L-Tyrosine + 2-Oxoglutarate <=> 3-(4-Hydroxyphenyl)pyruvate + L-Glutamate (R00734, EC 2.6.1.1, 2.6.1.57, 2.6.1.9). Catalysed by aspartate aminotransferase: aspC; histidinol-phosphate aminotransferase: hisC; aromatic-amino-acid transaminase: tyrB.

Citrate cycle, first carbon oxidation, oxaloacetate => 2-oxoglutarate (module M00010, complete in this genome):
(1) Oxaloacetate + Acetyl-CoA => Citrate. Citrate + CoA <=> Acetyl-CoA + H2O + Oxaloacetate (R00351, EC 2.3.3.1, 2.3.3.5). Catalysed by citrate synthase: gltA (NMC0930); 2-methylcitrate synthase: prpC (NMC1732).
(2) Citrate => Isocitrate. Citrate <=> cis-Aconitate + H2O (R01325, EC 4.2.1.3). Catalysed by aconitate hydratase: acnA (NMC1729); aconitate hydratase 2 / 2-methylisocitrate dehydratase: acnB (NMC1492). Then: Isocitrate <=> cis-Aconitate + H2O (R01900, EC 4.2.1.3). Catalysed by aconitate hydratase: acnA; aconitate hydratase 2 / 2-methylisocitrate dehydratase: acnB. Alternatively: Citrate <=> Isocitrate (R01324, EC 4.2.1.3). Catalysed by aconitate hydratase: acnA; aconitate hydratase 2 / 2-methylisocitrate dehydratase: acnB.
(3) Isocitrate => 2-Oxoglutarate. Isocitrate + NADP+ <=> Oxalosuccinate + NADPH + H+ (R01899, EC 1.1.1.42). Catalysed by isocitrate dehydrogenase: icd (NMC0897). Then: Oxalosuccinate <=> 2-Oxoglutarate + CO2 (R00268, EC 1.1.1.42). Catalysed by isocitrate dehydrogenase: icd. Alternatively: Isocitrate + NADP+ <=> 2-Oxoglutarate + CO2 + NADPH + H+ (R00267, EC 1.1.1.42). Catalysed by isocitrate dehydrogenase: icd.

Proline biosynthesis, glutamate => proline (module M00015, complete in this genome):
(1) L-Glutamate => L-Glutamyl 5-phosphate. ATP + L-Glutamate <=> ADP + L-Glutamyl 5-phosphate (R00239, EC 2.7.2.11). Catalysed by glutamate 5-kinase: proB (NMC1033).
(2) L-Glutamyl 5-phosphate => L-Glutamate 5-semialdehyde. L-Glutamate 5-semialdehyde + Orthophosphate + NADP+ <=> L-Glutamyl 5-phosphate + NADPH + H+ (R03313, EC 1.2.1.41). Catalysed by glutamate-5-semialdehyde dehydrogenase: proA (NMC1032).
(3) L-Glutamate 5-semialdehyde => (S)-1-Pyrroline-5-carboxylate. L-Glutamate 5-semialdehyde <=> (S)-1-Pyrroline-5-carboxylate + H2O (R03314). Non-enzymatic.
(4) (S)-1-Pyrroline-5-carboxylate => L-Proline. L-Proline + NADP+ <=> (S)-1-Pyrroline-5-carboxylate + NADPH + H+ (R01251, EC 1.5.1.2). Catalysed by pyrroline-5-carboxylate reductase: proC (NMC0039).

Arginine biosynthesis, ornithine => arginine (module M00844, complete in this genome):
(1) Carbamoyl phosphate + L-Ornithine => L-Citrulline. Carbamoyl phosphate + L-Ornithine <=> Orthophosphate + L-Citrulline (R01398, EC 2.1.3.3). Catalysed by ornithine carbamoyltransferase: argF (NMC1493).
(2) L-Citrulline + L-Aspartate => N-(L-Arginino)succinate. ATP + L-Citrulline + L-Aspartate <=> AMP + Diphosphate + N-(L-Arginino)succinate (R01954, EC 6.3.4.5). Catalysed by argininosuccinate synthase: argG (NMC2106).
(3) N-(L-Arginino)succinate => L-Arginine + Fumarate. N-(L-Arginino)succinate <=> Fumarate + L-Arginine (R01086, EC 4.3.2.1). Catalysed by argininosuccinate lyase: argH (NMC0580).

Cysteine biosynthesis, serine => cysteine (module M00021, complete in this genome):
(1) L-Serine => O-Acetyl-L-serine. L-Serine + Acetyl-CoA <=> O-Acetyl-L-serine + CoA (R00586, EC 2.3.1.30). Catalysed by serine O-acetyltransferase: cysE (NMC0501).
(2) O-Acetyl-L-serine + Hydrogen sulfide => L-Cysteine. O-Acetyl-L-serine + Hydrogen sulfide <=> L-Cysteine + Acetate (R00897, EC 2.5.1.47). Catalysed by cysteine synthase: cysK (NMC0715).

Methionine biosynthesis, aspartate => homoserine => methionine (module M00017, partly present):
(1) L-Aspartate => 4-Phospho-L-aspartate. Reaction R00480 (lysC), as in step 1 of module M00016.
(2) 4-Phospho-L-aspartate => L-Aspartate 4-semialdehyde. Reaction R02291 (NMC2058), as in step 2 of module M00016.
(3) L-Aspartate 4-semialdehyde => L-Homoserine. Reaction R01773 (hom), as in step 3 of module M00018. Alternatively: Reaction R01775 (hom), as in step 3 of module M00018.
(4) L-Homoserine => O-Succinyl-L-homoserine. Succinyl-CoA + L-Homoserine <=> CoA + O-Succinyl-L-homoserine (R01777, EC 2.3.1.46). Catalysed by homoserine O-acetyltransferase/O-succinyltransferase: metX (NMC0918).
(5) O-Succinyl-L-homoserine => L-Cystathionine. O-Succinyl-L-homoserine + L-Cysteine <=> L-Cystathionine + Succinate (R03260, EC 2.5.1.48). Catalysed by cystathionine gamma-synthase: NMC0754.
(6) From the product of step 3: L-Homoserine => O-Phospho-L-homoserine. Reaction R01771 (thrB), as in step 4 of module M00018.
(7) O-Phospho-L-homoserine => L-Cystathionine. Reaction R13363. No gene is listed for this step.
(8) L-Cystathionine => L-Homocysteine. Reaction R01286. No gene is listed for this step.
(9) L-Homocysteine => L-Methionine. 5-Methyltetrahydropteroyltri-L-glutamate + L-Homocysteine <=> Tetrahydropteroyltri-L-glutamate + L-Methionine (R04405, EC 2.1.1.14). Catalysed by 5-methyltetrahydropteroyltriglutamate--homocysteine methyltransferase: metE (NMC0922).

Isoleucine biosynthesis, pyruvate => 2-oxobutanoate (module M00535, partly present):
(1) Pyruvate => (R)-2-Methylmalate. Reaction R07399. No gene is listed for this step.
(2) (R)-2-Methylmalate => 2-Methylmaleate. (R)-2-Methylmalate <=> 2-Methylmaleate + H2O (R03896, EC 4.2.1.35). Catalysed by 3-isopropylmalate/(R)-2-methylmalate dehydratase large subunit: leuC (NMC1176); 3-isopropylmalate/(R)-2-methylmalate dehydratase small subunit: leuD (NMC1179).
(3) 2-Methylmaleate => D-erythro-3-Methylmalate. 2-Methylmaleate + H2O <=> D-erythro-3-Methylmalate (R03898, EC 4.2.1.35). Catalysed by 3-isopropylmalate/(R)-2-methylmalate dehydratase large subunit: leuC; 3-isopropylmalate/(R)-2-methylmalate dehydratase small subunit: leuD.
(4) D-erythro-3-Methylmalate => 2-Oxobutanoate. 2-Oxobutanoate + CO2 + NADH + H+ <=> D-erythro-3-Methylmalate + NAD+ (R00994, EC 1.1.1.85). Catalysed by 3-isopropylmalate dehydrogenase: leuB (NMC1182).

Cysteine biosynthesis, methionine => cysteine (module M00609, partly present):
(1) L-Methionine => S-Adenosyl-L-methionine. Orthophosphate + Diphosphate + S-Adenosyl-L-methionine <=> ATP + L-Methionine + H2O (R00177, EC 2.5.1.6). Catalysed by S-adenosylmethionine synthetase: metK (NMC0422).
(2) S-Adenosyl-L-methionine => S-Adenosyl-L-homocysteine. Reaction R10404. No gene is listed for this step.
(3) S-Adenosyl-L-homocysteine => S-Ribosyl-L-homocysteine. S-Adenosyl-L-homocysteine + H2O <=> S-Ribosyl-L-homocysteine + Adenine (R00194, EC 3.2.2.9). Catalysed by adenosylhomocysteine nucleosidase: pfs (NMC0720).
(4) S-Ribosyl-L-homocysteine => L-Homocysteine. S-Ribosyl-L-homocysteine <=> (S)-4,5-Dihydroxypentane-2,3-dione + L-Homocysteine (R01291, EC 4.4.1.21). Catalysed by S-ribosylhomocysteine lyase: NMC1956.
(5) L-Homocysteine => L-Cystathionine. Reaction R10305. No gene is listed for this step.
(6) L-Cystathionine => L-Cysteine. Reaction R01001. No gene is listed for this step.

Serine biosynthesis, glycerate-3P => serine (module M00020, partly present):
(1) 3-Phospho-D-glycerate <=> 3-Phosphonooxypyruvate. Reaction R01513. No gene is listed for this step.
(2) 3-Phosphonooxypyruvate <=> O-Phospho-L-serine. O-Phospho-L-serine + 2-Oxoglutarate <=> 3-Phosphonooxypyruvate + L-Glutamate (R04173, EC 2.6.1.52). Catalysed by phosphoserine aminotransferase: serC (NMC1554).
(3) O-Phospho-L-serine => L-Serine. O-Phospho-L-serine + H2O <=> L-Serine + Orthophosphate (R00582, EC 3.1.3.3). Catalysed by phosphoserine phosphatase: serB (NMC0961).

Further reactions:
- L-Threonine => 2-Oxobutanoate. L-Threonine <=> 2-Oxobutanoate + Ammonia (R00996, EC 4.3.1.19). Catalysed by threonine dehydratase: ilvA (NMC0819).
- D-Fructose 1,6-bisphosphate <=> D-Glyceraldehyde 3-phosphate. D-Fructose 1,6-bisphosphate <=> Glycerone phosphate + D-Glyceraldehyde 3-phosphate (R01068, EC 4.1.2.13). Catalysed by fructose-bisphosphate aldolase, class II: fba (NMC0350).
- Prephenate => L-Arogenate. Oxaloacetate + L-Arogenate <=> L-Aspartate + Prephenate (R01731, EC 2.6.1.57). Catalysed by aromatic-amino-acid transaminase: tyrB.
- L-Arogenate => L-Phenylalanine. L-Arogenate <=> L-Phenylalanine + H2O + CO2 (R00691, EC 4.2.1.51). Catalysed by chorismate mutase / prephenate dehydratase: pheA.
- D-Ribose 5-phosphate => 5-Phospho-alpha-D-ribose 1-diphosphate. ATP + D-Ribose 5-phosphate <=> AMP + 5-Phospho-alpha-D-ribose 1-diphosphate (R01049, EC 2.7.6.1). Catalysed by ribose-phosphate pyrophosphokinase: prsA (NMC0816).
- 3-Methyl-2-oxobutanoic acid => alpha-Isopropylmalate. alpha-Isopropylmalate + CoA <=> Acetyl-CoA + 3-Methyl-2-oxobutanoic acid + H2O (R01213, EC 2.3.3.13). Catalysed by 2-isopropylmalate synthase: leuA (NMC1034).
- alpha-Isopropylmalate => (2R,3S)-3-Isopropylmalate. (2R,3S)-3-Isopropylmalate <=> alpha-Isopropylmalate (R10170, EC 4.2.1.33). Catalysed by 3-isopropylmalate/(R)-2-methylmalate dehydratase large subunit: leuC; 3-isopropylmalate/(R)-2-methylmalate dehydratase small subunit: leuD.
- (2R,3S)-3-Isopropylmalate => 4-Methyl-2-oxopentanoate. (2R,3S)-3-Isopropylmalate + NAD+ <=> 4-Methyl-2-oxopentanoate + CO2 + NADH + H+ (R10052, EC 1.1.1.85). Catalysed by 3-isopropylmalate dehydrogenase: leuB.
- L-Aspartate <=> Oxaloacetate. L-Aspartate + 2-Oxoglutarate <=> Oxaloacetate + L-Glutamate (R00355, EC 2.6.1.1). Catalysed by aspartate aminotransferase: aspC.
- L-Glutamate => L-Glutamine. ATP + L-Glutamate + Ammonia <=> ADP + Orthophosphate + L-Glutamine (R00253, EC 6.3.1.2). Catalysed by glutamine synthetase: glnA (NMC1809).
- Glycine <=> L-Serine. 5,10-Methylenetetrahydrofolate + Glycine + H2O <=> Tetrahydrofolate + L-Serine (R00945, EC 2.1.2.1). Catalysed by glycine hydroxymethyltransferase: glyA (NMC1017).
- L-Serine => Pyruvate. L-Serine <=> Pyruvate + Ammonia (R00220, EC 4.3.1.19). Catalysed by threonine dehydratase: ilvA.
- 2-Oxoglutarate <=> L-Glutamate. L-Alanine + 2-Oxoglutarate <=> Pyruvate + L-Glutamate (R00258, EC 2.6.1.2). Catalysed by alanine-synthesizing transaminase: NMC1410.
- (S)-1-Pyrroline-5-carboxylate => L-Proline. L-Proline + NAD+ <=> (S)-1-Pyrroline-5-carboxylate + NADH + H+ (R01248, EC 1.5.1.2). Catalysed by pyrroline-5-carboxylate reductase: proC.
- O-Phospho-L-serine => L-Cysteine. O-Phospho-L-serine + Hydrogen sulfide <=> L-Cysteine + Orthophosphate (R07274, EC 2.5.1.47). Catalysed by cysteine synthase: cysK.
- L-Histidinol => L-Histidine. L-Histidinol + 2 NAD+ + H2O <=> L-Histidine + 2 NADH + 2 H+ (R01158, EC 1.1.1.23). Catalysed by histidinol dehydrogenase: hisD.
- L-Leucine <=> 4-Methyl-2-oxopentanoate. L-Leucine + 2-Oxoglutarate <=> 4-Methyl-2-oxopentanoate + L-Glutamate (R01090, EC 2.6.1.42). Catalysed by branched-chain amino acid aminotransferase: ilvE.

Modules complete in this genome:
- Valine/isoleucine biosynthesis, pyruvate => valine / 2-oxobutanoate => isoleucine (M00019)
- Cysteine biosynthesis, serine => cysteine (M00021)
- Shikimate pathway, phosphoenolpyruvate + erythrose-4P => chorismate (M00022)
- Tryptophan biosynthesis, chorismate => tryptophan (M00023)
- Phenylalanine biosynthesis, chorismate => phenylpyruvate => phenylalanine (M00024)
- Tyrosine biosynthesis, chorismate => HPP => tyrosine (M00025)
- Histidine biosynthesis, PRPP => histidine (M00026)
- Ornithine biosynthesis, glutamate => ornithine (M00028)
- Citrate cycle, first carbon oxidation, oxaloacetate => 2-oxoglutarate (M00010)
- Glycolysis, core module involving three-carbon compounds (M00002)
- PRPP biosynthesis, ribose-5P => PRPP (M00005)
- Pentose phosphate pathway, non-oxidative phase, fructose-6P => ribose-5P (M00007)
- Proline biosynthesis, glutamate => proline (M00015)
- Lysine biosynthesis, succinyl-DAP pathway, aspartate => lysine (M00016)
- Threonine biosynthesis, aspartate => homoserine => threonine (M00018)
- Isoleucine biosynthesis, threonine => 2-oxobutanoate => isoleucine (M00570)
- Leucine biosynthesis, 2-oxoisovalerate => 2-oxoisocaproate (M00432)
- Arginine biosynthesis, ornithine => arginine (M00844)
